model_pulcherrima_curado_C4a_todas (saranicolesousa/S4WC): Glycerophospholipid metabolism
Organism: an organism or community that the file does not name
25 reactions and 21 genes.
The model file names no subsystems; reactions are grouped by the subsystem or pathway that their identifiers have in BiGG, VMH, KEGG or MetaCyc, so a group may be only a fragment of its pathway.

reaction | equation | compartment | EC | gene rule | PMID
sn-Glycerol-3-phosphate:NAD+ 2-oxidoreductase (1.1.1.8|1.1.1.94) | glycerone phosphate + H+ + NADH(2-) => sn-glycerol 3-phosphate(2-) + NAD(1-) | cytosol | 1.1.1.8, 1.1.1.94 | QBM87814.1 or QBM86169.1 | -
CTP:1.2-diacyl-sn-glycerol 3-phosphotransferase (2.7.1.174) | 1,2-diacyl-sn-glycerol + CTP(4-) => CDP(3-) + H+ + phosphatidate | cytosol | 2.7.1.174 | QBM88718.1 | -
CTP:phosphatidate cytidyltransferase (2.7.7.41) | CTP(4-) + H+ + phosphatidate => CDP-diacylglycerol(2-) + diphosphate(3-) | cytosol | 2.7.7.41 | QBM89534.1 | -
CTP:phosphatidate cytidyltransferase (2.7.7.41) | CTP(4-) + H+ + phosphatidate => CDP-diacylglycerol(2-) + diphosphate(3-) | mitochondrion | 2.7.7.41 | QBM89534.1 | -
CDP-diacylglycerol:sn-glycerol-3-phosphate 3-phosphatidyltransferase (2.7.8.5) | CDP-diacylglycerol(2-) + sn-glycerol 3-phosphate(2-) => CMP(2-) + 1-(3-sn-phosphatidyl)-sn-glycerol 3-phosphate + H+ | mitochondrion | 2.7.8.5 | QBM87609.1 | -
Phosphatidylglycerophosphate phosphohydrolase (3.1.3.27) | water + 1-(3-sn-phosphatidyl)-sn-glycerol 3-phosphate => phosphatidylglycerol(1-) + hydrogenphosphate | mitochondrion | 3.1.3.27 | QBM87284.1 or QBM88928.1 | -
Phsophatidyl-L-serine carboxy-lyase (4.1.1.65) | H+ + 3-sn-phosphatidyl-L-serine(1-) => carbon dioxide + phosphatidylethanolamine zwitterion | cytosol | 4.1.1.65 | QBM85447.1 | -
S-adenosyl-L-methionine:phosphatidylethanolamine N-methyltransferase (2.1.1.17) | S-adenosyl-L-methionine zwitterion + phosphatidylethanolamine zwitterion <=> S-adenosyl-L-homocysteine zwitterion + 2 H+ + phosphatidyl-N-methylethanolamine | cytosol | 2.1.1.17 | QBM88606.1 | -
S-adenosyl-L-methionine:phosphatidyl-N-methylethanolamine N-methyltransferase (2.1.1.16|2.1.1.71) | S-adenosyl-L-methionine zwitterion + phosphatidyl-N-methylethanolamine <=> S-adenosyl-L-homocysteine zwitterion + 2 H+ + phosphatidyl-N,N-dimethylethanolamine | cytosol | 2.1.1.16, 2.1.1.71 | QBM85705.1 | -
S-adenosyl-L-methionine:phosphatidyl-N-dimethylethanolamine N-methyltransferase (2.1.1.16|2.1.1.71) | S-adenosyl-L-methionine zwitterion + phosphatidyl-N,N-dimethylethanolamine <=> S-adenosyl-L-homocysteine zwitterion + H+ + 1,2-diacyl-sn-glycero-3-phosphocholine | cytosol | 2.1.1.16, 2.1.1.71 | QBM85705.1 | -
phosphatidylcholine 2-acylhydrolase (3.1.1.4) | water + 1,2-diacyl-sn-glycero-3-phosphocholine => 1-O-acyl-sn-glycero-3-phosphocholine(1+) + fatty acid | cytosol | 3.1.1.4 | QBM87197.1 | -
Acyl-CoA:1-acyl-sn-glycero-3-phosphocholine O-acyltransferase (2.3.1.23) | 1-O-acyl-sn-glycero-3-phosphocholine(1+) + acyl-CoA => coenzyme A(4-) + H+ + 1,2-diacyl-sn-glycero-3-phosphocholine | cytosol | 2.3.1.23 | QBM89033.1 | -
Acyl-CoA:1-acyl-sn-glycero-3-phosphoethanolamine O-acyltransferase (2.3.1.23) | phosphatidylethanolamine zwitterion + coenzyme A(4-) => 1-acyl-sn-glycero-3-phosphoethanolamine + acyl-CoA + 2 H+ | cytosol | 2.3.1.23 | QBM89033.1 | -
1-Acyl-sn-glycero-3-phosphoethanolamine aldehydohydrolase (3.1.1.5) | 1-acyl-sn-glycero-3-phosphoethanolamine + water => fatty acid + sn-glycero-3-phosphoethanolamine zwitterion | cytosol | 3.1.1.5 | QBM90639.1 | -
sn-Glycero-3-phosphoethanolamine glycerophosphohydrolase (3.1.4.2|3.1.4.46) | sn-glycero-3-phosphoethanolamine zwitterion + water => ethanolaminium(1+) + sn-glycerol 3-phosphate(2-) + H+ | cytosol | 3.1.4.2, 3.1.4.46 | QBM88673.1 | -
Acyl-CoA:glycerone-phosphate O-acyltransferase (2.3.1.42) | acyl-CoA + glycerone phosphate => 1-acylglycerone 3-phosphate + coenzyme A(4-) | cytosol | 2.3.1.42 | QBM88129.1 | -
1-acylglycerone phosphate reductase (1.1.1.101) | 1-acylglycerone 3-phosphate + NADPH(4-) => 1-acyl-sn-glycerol 3-phosphate + NADP(3-) | cytosol | 1.1.1.101 | QBM85730.1 or QBM88125.1 | -
phosphatidylcholine phosphatidohydrolase (3.1.4.4) | water + 1,2-diacyl-sn-glycero-3-phosphocholine => choline + phosphatidate + 2 H+ | cytosol | 3.1.4.4 | QBM86853.1 | -
ATP:choline phosphotransferase (2.7.1.32) | ATP(4-) + choline => ADP(3-) + choline phosphate(1-) + H+ | cytosol | 2.7.1.32 | QBM85402.1 | -
CTP:choline-phosphate cytidylyltransferase (2.7.7.15) | choline phosphate(1-) + CTP(4-) + H+ => CDP-choline(1-) + diphosphate(3-) | cytosol | 2.7.7.15 | QBM85436.1 | -
1-Acyl-sn-glycero-3-phosphocholine acylhydrolase (3.1.1.5) | 1-O-acyl-sn-glycero-3-phosphocholine(1+) + water => fatty acid + sn-glycero-3-phosphocholine + H+ | cytosol | 3.1.1.5 | QBM90639.1 | -
sn-Glycero-3-phosphocholine glycerophosphohydrolase (3.1.4.2|3.1.4.46) | sn-glycero-3-phosphocholine + water => choline + sn-glycerol 3-phosphate(2-) + H+ | cytosol | 3.1.4.2, 3.1.4.46 | QBM88673.1 | -
2-Acyl-sn-glycero-3-phosphoethanolamine O-acyltransferase (2.3.1.40) | phosphatidylethanolamine zwitterion + holo-[acp] => 2-acyl-sn-glycero-3-phosphoethanolamine + acyl-carrier protein | cytosol | 2.3.1.40 | QBM86995.1 | -
L-2-Lysophosphatidylethanolamine aldehydohydrolase (3.1.1.5) | 2-acyl-sn-glycero-3-phosphoethanolamine + water => fatty acid + sn-glycero-3-phosphoethanolamine zwitterion | cytosol | 3.1.1.5 | QBM90639.1 | -
phosphatidylethanolamine 2-acylhydrolase (3.1.1.4) | phosphatidylethanolamine zwitterion + water => 1-acyl-sn-glycero-3-phosphoethanolamine + fatty acid | cytosol | 3.1.1.4 | QBM87197.1 | -

Genes: QBM85730.1, QBM88125.1, QBM87814.1, QBM86169.1, QBM85705.1, QBM88606.1, QBM89033.1, QBM86995.1, QBM88129.1, QBM88718.1, QBM85402.1, QBM85436.1, QBM89534.1, QBM87609.1, QBM87197.1, QBM90639.1, QBM87284.1, QBM88928.1, QBM88673.1, QBM86853.1, QBM85447.1